Pathway: Biosynthesis of secondary metabolites - Carettochelys insculpta (pitted-shelled turtle) (part 2 of 3)
KEGG pathway ciz01110
Organism: Carettochelys insculpta (pitted-shelled turtle) (Eukaryotes > Animals > Reptiles > Testudines)
Genes are placed on KEGG's reference pathway by orthology. The organism may not use every step.
Only part of this genome's gene assignments is listed here.

[Further reactions]
- Pyruvate <=> Acetyl-CoA. Pyruvate + CoA + NAD+ <=> Acetyl-CoA + CO2 + NADH + H+ (R00209, EC 1.2.1.104). Catalysed by pyruvate dehydrogenase E1 component subunit alpha: PDHA1 (142012974); pyruvate dehydrogenase E1 component subunit beta: PDHB (142019067); dihydrolipoyl dehydrogenase: DLD; pyruvate dehydrogenase E2 component (dihydrolipoyllysine-residue acetyltransferase): DLAT (142001465).
- Oxaloacetate <=> Phosphoenolpyruvate. GTP + Oxaloacetate <=> GDP + Phosphoenolpyruvate + CO2 (R00431, EC 4.1.1.32). Catalysed by phosphoenolpyruvate carboxykinase (GTP): PCK2 (142005115), PCK1 (142022152).
- Oxaloacetate <=> Phosphoenolpyruvate. ITP + Oxaloacetate <=> IDP + Phosphoenolpyruvate + CO2 (R00726, EC 4.1.1.32). Catalysed by phosphoenolpyruvate carboxykinase (GTP): PCK2, PCK1.
- Sinapyl alcohol <=> Syringyl lignin (R03919, EC 1.11.1.7). Catalysed by peroxiredoxin 6: PRDX6 (142018054).
- 3,4-Dihydroxy-L-phenylalanine <=> Dopamine. 3,4-Dihydroxy-L-phenylalanine <=> Dopamine + CO2 (R02080, EC 4.1.1.28). Catalysed by aromatic-L-amino-acid/L-tryptophan decarboxylase: DDC.
- Dopamine <=> 3,4-Dihydroxyphenylacetaldehyde. Dopamine + H2O + Oxygen <=> 3,4-Dihydroxyphenylacetaldehyde + Ammonia + Hydrogen peroxide (R04300, EC 1.4.3.21, 1.4.3.4). Catalysed by monoamine oxidase: 142006889, 142013576; primary-amine oxidase: 142002810, 142002813.
- L-Tyrosine <=> 3-(4-Hydroxyphenyl)pyruvate. L-Tyrosine + H2O + Oxygen <=> 3-(4-Hydroxyphenyl)pyruvate + Ammonia + Hydrogen peroxide (R00729, EC 1.4.3.2). Catalysed by L-amino-acid oxidase: 142024667, 142024826, 142024872, 142024876.
- L-Tyrosine <=> 3,4-Dihydroxy-L-phenylalanine. L-Tyrosine + Oxygen <=> 3,4-Dihydroxy-L-phenylalanine + H2O (R00731, EC 1.14.18.1). Catalysed by tyrosinase: TYR (142004038).
- L-Tyrosine <=> 3-(4-Hydroxyphenyl)pyruvate. L-Tyrosine + 2-Oxoglutarate <=> 3-(4-Hydroxyphenyl)pyruvate + L-Glutamate (R00734, EC 2.6.1.1, 2.6.1.5). Catalysed by tyrosine aminotransferase: TAT; aspartate aminotransferase, cytoplasmic: GOT1L1, GOT1; aspartate aminotransferase, mitochondrial: GOT2.
- L-Tyrosine <=> Tyramine. L-Tyrosine <=> Tyramine + CO2 (R00736, EC 4.1.1.28). Catalysed by aromatic-L-amino-acid/L-tryptophan decarboxylase: DDC.
- Tyramine <=> Dopamine. Tyramine + Oxygen + NADH + H+ <=> Dopamine + NAD+ + H2O (R02383, EC 1.14.18.1). Catalysed by tyrosinase: TYR.
- L-Tyrosine <=> 3,4-Dihydroxy-L-phenylalanine. L-Tyrosine + Tetrahydrobiopterin + Oxygen <=> 3,4-Dihydroxy-L-phenylalanine + 4a-Hydroxytetrahydrobiopterin (R07212, EC 1.14.16.2). Catalysed by tyrosine 3-monooxygenase: TH (142013984), 142020058.
- Coniferyl alcohol <=> Guaiacyl lignin (R02596, EC 1.11.1.7). Catalysed by peroxiredoxin 6: PRDX6.
- 4-Coumaryl alcohol <=> p-Hydroxyphenyl lignin (R04007, EC 1.11.1.7). Catalysed by peroxiredoxin 6: PRDX6.
- Dimethylallyl diphosphate <=> tRNA containing 6-isopentenyladenosine. Dimethylallyl diphosphate + tRNA adenine <=> Diphosphate + tRNA containing 6-isopentenyladenosine (R01122, EC 2.5.1.75). Catalysed by tRNA dimethylallyltransferase: TRIT1 (142001171).
- Menaquinone <=> Menaquinol. Menaquinone + H+ + NADH <=> Menaquinol + NAD+ (R02964, EC 1.6.5.2). Catalysed by NAD(P)H dehydrogenase (quinone): NQO1 (142020452).
- Menaquinol <=> 2,3-Epoxymenaquinone. 2,3-Epoxymenaquinone + Gla protein + H2O <=> Menaquinol + Gla protein precursor + CO2 + Oxygen (R09991, EC 4.1.1.90). Catalysed by vitamin K-dependent gamma-carboxylase: GGCX (142004350).
- Menaquinone <=> 2,3-Epoxymenaquinone. 2,3-Epoxymenaquinone + Dithiothreitol <=> Menaquinone + Oxidized dithiothreitol + H2O (R09992, EC 1.17.4.4). Catalysed by vitamin-K-epoxide reductase (warfarin-sensitive): VKORC1 (142015013), VKORC1L1 (142022942).
- Phylloquinol <=> Phylloquinone. Phylloquinone + NADH + H+ <=> Phylloquinol + NAD+ (R03816, EC 1.6.5.2). Catalysed by NAD(P)H dehydrogenase (quinone): NQO1.
- Phylloquinone <=> Vitamin K1 epoxide. Phylloquinone + Oxidized dithiothreitol + H2O <=> Vitamin K1 epoxide + Dithiothreitol (R03511, EC 1.17.4.4). Catalysed by vitamin-K-epoxide reductase (warfarin-sensitive): VKORC1, VKORC1L1.
- Phylloquinol <=> Vitamin K1 epoxide. Gla protein + Vitamin K1 epoxide + H2O <=> Gla protein precursor + Phylloquinol + CO2 + Oxygen (R05144, EC 4.1.1.90). Catalysed by vitamin K-dependent gamma-carboxylase: GGCX.
- L-Histidine <=> Histamine. L-Histidine <=> Histamine + CO2 (R01167, EC 4.1.1.22). Catalysed by histidine decarboxylase: HDC (142019467).
- 2-Oxoglutarate <=> Succinyl-CoA. 2-Oxoglutarate + CoA + NAD+ <=> Succinyl-CoA + CO2 + NADH + H+ (R08549, EC 1.2.1.105). Catalysed by 2-oxoglutarate dehydrogenase E1 component: OGDH (142004395), OGDHL (142015684); dihydrolipoyl dehydrogenase: DLD; 2-oxoglutarate dehydrogenase E2 component (dihydrolipoamide succinyltransferase): DLST (142014343).
- L-Glutamate <=> L-Glutamyl 5-phosphate. ATP + L-Glutamate <=> ADP + L-Glutamyl 5-phosphate (R00239, EC 2.7.2.11). Catalysed by delta-1-pyrroline-5-carboxylate synthetase: ALDH18A1 (142015662).
- L-Glutamate <=> N-Acetyl-L-glutamate. Acetyl-CoA + L-Glutamate <=> CoA + N-Acetyl-L-glutamate (R00259, EC 2.3.1.1). Catalysed by N-acetylglutamate synthase: NAGS (142002793).
- Uroporphyrinogen I <=> Coproporphyrinogen I. Uroporphyrinogen I <=> Coproporphyrinogen I + 4 CO2 (R04972, EC 4.1.1.37). Catalysed by uroporphyrinogen decarboxylase: UROD.
- Coproporphyrinogen III <=> Coproporphyrin III. Coproporphyrinogen III + 3 Oxygen <=> Coproporphyrin III + 3 Hydrogen peroxide (R04178, EC 1.3.3.15). Catalysed by protoporphyrinogen/coproporphyrinogen III oxidase: PPOX.
- Heme <=> Biliverdin. Heme + 3 [Reduced NADPH---hemoprotein reductase] + 3 Oxygen <=> Biliverdin + CO + Fe2+ + 3 [Oxidized NADPH---hemoprotein reductase] + 3 H2O (R00311, EC 1.14.14.18). Catalysed by heme oxygenase 1: HMOX1 (142007261); heme oxygenase 2: HMOX2 (142021511).
- Heme <=> Heme O. Heme + H2O + trans,trans-Farnesyl diphosphate <=> Heme O + Diphosphate (R07411, EC 2.5.1.141). Catalysed by heme o synthase: COX10 (142023451).
- Heme O <=> Heme A. Heme O + H2O + 2 Acceptor <=> Heme A + 2 Reduced acceptor (R07412, EC 1.17.99.9). Catalysed by heme a synthase: COX15 (142015655).
- 3-Phospho-D-glycerate <=> 3-Phospho-D-glyceroyl phosphate. ATP + 3-Phospho-D-glycerate <=> ADP + 3-Phospho-D-glyceroyl phosphate (R01512, EC 2.7.2.3). Catalysed by phosphoglycerate kinase: PGK1 (142019998).
- 3-Phospho-D-glycerate <=> 3-Phosphonooxypyruvate. 3-Phospho-D-glycerate + NAD+ <=> 3-Phosphonooxypyruvate + NADH + H+ (R01513, EC 1.1.1.95). Catalysed by D-3-phosphoglycerate dehydrogenase / 2-oxoglutarate reductase: PHGDH (142017584).
- L-Serine <=> Pyruvate. L-Serine <=> Pyruvate + Ammonia (R00220, EC 4.3.1.17, 4.3.1.19). Catalysed by threonine dehydratase: 142016026; L-serine/L-threonine ammonia-lyase: 142022508, SDSL (142022604).
- L-Serine <=> O-Phospho-L-serine. O-Phospho-L-serine + H2O <=> L-Serine + Orthophosphate (R00582, EC 3.1.3.3). Catalysed by phosphoserine phosphatase: PSPH (142023180).
- O-Phospho-L-serine <=> 3-Phosphonooxypyruvate. O-Phospho-L-serine + 2-Oxoglutarate <=> 3-Phosphonooxypyruvate + L-Glutamate (R04173, EC 2.6.1.52). Catalysed by phosphoserine aminotransferase: PSAT1 (142013402).
- L-Serine <=> L-Cysteine. L-Serine + Hydrogen sulfide <=> L-Cysteine + H2O (R00891, EC 4.2.1.22). Catalysed by cystathionine beta-synthase: 142006901, 142013758.
- L-Serine <=> L-Cystathionine. L-Serine + L-Homocysteine <=> L-Cystathionine + H2O (R01290, EC 4.2.1.22). Catalysed by cystathionine beta-synthase: 142006901, 142013758.
- L-Cystathionine <=> L-Cysteine. L-Cystathionine + H2O <=> L-Cysteine + Ammonia + 2-Oxobutanoate (R01001, EC 4.4.1.1). Catalysed by cystathionine gamma-lyase: CTH (142018048).
- L-Cystathionine <=> L-Homocysteine. L-Cystathionine + H2O <=> L-Homocysteine + Ammonia + Pyruvate (R01286, EC 4.4.1.13). Catalysed by kynurenine---oxoglutarate transaminase / cysteine-S-conjugate beta-lyase / glutamine---phenylpyruvate transaminase: KYAT3 (142018041), 142024042.
- L-Homocysteine <=> L-Methionine. 5-Methyltetrahydrofolate + L-Homocysteine <=> Tetrahydrofolate + L-Methionine (R00946, EC 2.1.1.13). Catalysed by 5-methyltetrahydrofolate--homocysteine methyltransferase: MTR (142011139).
- 2-Oxo-5-methylthiopentanoic acid <=> Homomethionine. 2-Oxo-5-methylthiopentanoic acid + L-Amino acid <=> Homomethionine + 2-Oxo acid (R08622, EC 2.6.1.-). Catalysed by branched-chain amino acid aminotransferase: BCAT1, BCAT2.
- L-Homocysteine <=> L-Methionine. Betaine + L-Homocysteine <=> N,N-Dimethylglycine + L-Methionine (R02821, EC 2.1.1.5). Catalysed by betaine-homocysteine S-methyltransferase: 142013717.
- D-Glycerate <=> 2-Phospho-D-glycerate. D-Glycerate + ATP <=> 2-Phospho-D-glycerate + ADP (R08572, EC 2.7.1.165). Catalysed by glycerate 2-kinase: GLYCTK (142018947).
- 2-Phospho-D-glycerate <=> Phosphoenolpyruvate. 2-Phospho-D-glycerate <=> Phosphoenolpyruvate + H2O (R00658, EC 4.2.1.11). Catalysed by enolase 1/2/3: ENO3 (142005677), ENO2 (142007081), ENO1 (142025591); enolase 4: ENO4 (142015550).
- 2-Phospho-D-glycerate <=> 3-Phospho-D-glycerate (R01518, EC 5.4.2.11). Catalysed by 2,3-bisphosphoglycerate-dependent phosphoglycerate mutase: PGAM2 (142004199), PGAM1 (142015637); bisphosphoglycerate/phosphoglycerate mutase: BPGM (142018986).
- Ammonia <=> L-Glutamine. L-Glutamine + H2O <=> L-Glutamate + Ammonia (R00256, EC 3.5.1.2, 6.3.5.5). Catalysed by glutaminase: GLS (142017226); carbamoyl-phosphate synthase / aspartate carbamoyltransferase / dihydroorotase: CAD.
- L-Proline <=> (S)-1-Pyrroline-5-carboxylate. L-Proline + NAD+ <=> (S)-1-Pyrroline-5-carboxylate + NADH + H+ (R01248, EC 1.5.1.2). Catalysed by pyrroline-5-carboxylate reductase: PYCR3 (142009077), PYCR1 (142023559).
- L-Proline <=> (S)-1-Pyrroline-5-carboxylate. L-Proline + NADP+ <=> (S)-1-Pyrroline-5-carboxylate + NADPH + H+ (R01251, EC 1.5.1.2). Catalysed by pyrroline-5-carboxylate reductase: PYCR3, PYCR1.
- L-Proline <=> (S)-1-Pyrroline-5-carboxylate. L-Proline + Quinone <=> (S)-1-Pyrroline-5-carboxylate + Hydroquinone (R01253, EC 1.5.5.2). Catalysed by proline dehydrogenase: PRODH (142022447).
- ATP + Glycerol <=> ADP + sn-Glycerol 3-phosphate (R00847, EC 2.7.1.30). Catalysed by glycerol kinase: GK (142006875).
- ATP + Glycerone <=> ADP + Glycerone phosphate (R01011, EC 2.7.1.29). Catalysed by triose/dihydroxyacetone kinase / FAD-AMP lyase (cyclizing): TKFC (142014839).
- ADP <=> ATP. ATP + H2O <=> ADP + Orthophosphate (R00086, EC 3.6.1.15, 3.6.1.5, 3.6.1.-). Catalysed by adenosinetriphosphatase: ENTPD2 (142023870); apyrase: ENTPD3 (142008808), ENTPD1 (142015659), 142023813, ENTPD8 (142024017); nucleoside-triphosphatase: NTPCR (142010341).
- ATP + 1-Acylglycerol <=> ADP + 1-Acyl-sn-glycerol 3-phosphate (R02757, EC 2.7.1.94). Catalysed by acylglycerol kinase: AGK (142019728).
- Links 1-Acylglycerol and Glycerol. 1-Acylglycerol + H2O <=> Glycerol + Fatty acid (R01351, EC 3.1.1.23). Catalysed by acylglycerol lipase: MGLL (142018980); abhydrolase domain-containing protein 16A: ABHD16A (142025120).
- Links Glycerol and D-Glyceraldehyde. Glycerol + NAD+ <=> D-Glyceraldehyde + NADH + H+ (R01036, EC 1.1.1.21). Catalysed by aldehyde reductase: 142007199, 142007200, 142019008.
- Links D-Glyceraldehyde and D-Glycerate. D-Glyceraldehyde + NAD+ + H2O <=> D-Glycerate + NADH + H+ (R01752, EC 1.2.1.3). Catalysed by aldehyde dehydrogenase (NAD+): ALDH2, 142023023, ALDH16A1; aldehyde dehydrogenase family 9 member A1: ALDH9A1; aldehyde dehydrogenase family 7 member A1: ALDH7A1.
- Links Glycerol and Triacylglycerol. Glycerol + Fatty acid <=> Triacylglycerol (R01350, EC 3.1.1.34). Catalysed by lipoprotein lipase: LPL (142013344).
- Links Triacylglycerol and 1,2-Diacyl-sn-glycerol. Triacylglycerol + H2O <=> 1,2-Diacyl-sn-glycerol + Fatty acid (R02250, EC 3.1.1.3). Catalysed by bile salt-stimulated lipase: CEL (142024057); pancreatic triacylglycerol lipase: 142015885; pancreatic lipase-related protein 3: 142015764; patatin-like phospholipase domain-containing protein 2: PNPLA2 (142014773), 142018198; hepatic triacylglycerol lipase: LIPC (142019789); endothelial lipase: LIPG (142013858).
- 1,2-Diacyl-sn-glycerol <=> Phosphatidate. Phosphatidate + H2O <=> 1,2-Diacyl-sn-glycerol + Orthophosphate (R02239, EC 3.1.3.4). Catalysed by phospholipid phosphatase: PLPP2 (142002285), PLPP1 (142013762), PLPP3 (142017461); phosphatidate phosphatase LPIN: LPIN2 (142009388), LPIN1 (142011566), LPIN3 (142022419); diacylglycerol diphosphate phosphatase / phosphatidate phosphatase: PLPP5 (142004314), PLPP4 (142015862).
- Phosphatidylserine <=> Phosphatidylethanolamine. Phosphatidylserine <=> Phosphatidylethanolamine + CO2 (R02055, EC 4.1.1.65). Catalysed by phosphatidylserine decarboxylase: 142014951, PISD (142022795).
- Phosphatidylethanolamine <=> Phosphatidate. Phosphatidylethanolamine + H2O <=> Ethanolamine + Phosphatidate (R02051, EC 3.1.4.4). Catalysed by phospholipase D1/2: PLD2 (142005666), PLD1 (142018151); phospholipase D3/4: PLD4 (142015262), 142019202, PLD3 (142024719).
- Phosphatidate <=> CDP-diacylglycerol. CTP + Phosphatidate <=> Diphosphate + CDP-diacylglycerol (R01799, EC 2.7.7.41). Catalysed by phosphatidate cytidylyltransferase: CDS2 (142004247), CDS1 (142012159).
- Phosphatidylcholine <=> Phosphatidate. Phosphatidylcholine + H2O <=> Phosphatidate + Choline (R01310, EC 3.1.4.4). Catalysed by phospholipase D1/2: PLD2, PLD1; phospholipase D3/4: PLD4, 142019202, PLD3.
- Phosphatidate <=> 1-Acyl-sn-glycerol 3-phosphate. Phosphatidate + CoA <=> 1-Acyl-sn-glycerol 3-phosphate + Acyl-CoA (R02241, EC 2.3.1.51). Catalysed by lysophosphatidate acyltransferase: AGPAT2 (142023803), AGPAT1 (142025138); lysocardiolipin and lysophospholipid acyltransferase: LCLAT1 (142011041); lysophospholipid acyltransferase 1/2: MBOAT1 (142008648), MBOAT2 (142010570); lysophosphatidic acid acyltransferase / lysophosphatidylinositol acyltransferase: AGPAT4 (142010367), AGPAT3 (142013660); lysophosphatidiate acyltransferase: AGPAT5 (142010546).
- 1,2-Diacyl-sn-glycerol <=> Phosphatidate. ATP + 1,2-Diacyl-sn-glycerol <=> ADP + Phosphatidate (R02240, EC 2.7.1.107). Catalysed by diacylglycerol kinase (ATP): DGKA (142003169), DGKI (142007231), DGKB (142008869), DGKH (142010145), DGKQ (142013323), DGKZ (142014658), DGKG (142018197), DGKD (142018206), DGKK (142020010), DGKE (142023462).
- Links Triacylglycerol and 1,2-Diacyl-sn-glycerol. Triacylglycerol + CoA <=> 1,2-Diacyl-sn-glycerol + Acyl-CoA (R02251, EC 2.3.1.20). Catalysed by diacylglycerol O-acyltransferase 1: DGAT1 (142009014), 142020639; diacylglycerol O-acyltransferase 2: DGAT2 (142003832), 142020148; 2-acylglycerol O-acyltransferase 3: MOGAT3 (142005698).
- Phosphatidylcholine <=> (9Z,12Z,15Z)-Octadecatrienoic acid. Phosphatidylcholine + H2O <=> 1-Acyl-sn-glycero-3-phosphocholine + (9Z,12Z,15Z)-Octadecatrienoic acid (R07859, EC 3.1.1.4). Catalysed by secretory phospholipase A2: 142007038, PLA2G12B (142015724), PLA2G10 (142021791), PLA2G1B (142022474), PLA2G3 (142022805), PROCA1 (142023300), 142025540, 142025541, 142025624, 142025625; phospholipase B1, membrane-associated: PLB1 (142010141); cytosolic phospholipase A2: 142004496, 142004510, 142004679, 142004765, 142014465, 142014690, 142015378, 142015379, 142015381, 142015382, 142015383, 142015384, PLA2G4A (142017721); calcium-independent phospholipase A2: PLA2G6 (142020745); HRAS-like suppressor 3: 142018760, 142019283, 142019351.
- Phosphatidylcholine <=> (9Z,12Z,15Z)-Octadecatrienoic acid. Phosphatidylcholine + H2O <=> 2-Acyl-sn-glycero-3-phosphocholine + (9Z,12Z,15Z)-Octadecatrienoic acid (R07860, EC 3.1.1.32). Catalysed by HRAS-like suppressor 3: 142018760, 142019283, 142019351.
- Phosphatidylethanolamine <=> 1,2-Diacyl-sn-glycerol. Phosphatidylethanolamine + H2O <=> 1,2-Diacyl-sn-glycerol + Ethanolamine phosphate (R02052, EC 3.1.4.62). Catalysed by sphingomyelin synthase / ceramide phosphoethanolamine synthase / phosphatidylethanolamine phospholipase C: SGMS2 (142012733), SGMS1 (142016125); ceramide phosphoethanolamine synthase / phosphatidylethanolamine phospholipase C: SAMD8 (142015687).
- Phosphatidylethanolamine <=> Phosphatidyl-N-methylethanolamine. S-Adenosyl-L-methionine + Phosphatidylethanolamine <=> S-Adenosyl-L-homocysteine + Phosphatidyl-N-methylethanolamine (R02056, EC 2.1.1.17). Catalysed by phosphatidylethanolamine/phosphatidyl-N-methylethanolamine N-methyltransferase: PEMT (142021623).
- Phosphatidyl-N-methylethanolamine <=> Phosphatidyl-N-dimethylethanolamine. S-Adenosyl-L-methionine + Phosphatidyl-N-methylethanolamine <=> S-Adenosyl-L-homocysteine + Phosphatidyl-N-dimethylethanolamine (R03424, EC 2.1.1.71). Catalysed by phosphatidylethanolamine/phosphatidyl-N-methylethanolamine N-methyltransferase: PEMT.
- Phosphatidyl-N-dimethylethanolamine <=> Phosphatidylcholine. S-Adenosyl-L-methionine + Phosphatidyl-N-dimethylethanolamine <=> S-Adenosyl-L-homocysteine + Phosphatidylcholine (R01320, EC 2.1.1.71). Catalysed by phosphatidylethanolamine/phosphatidyl-N-methylethanolamine N-methyltransferase: PEMT.
- Phosphatidylethanolamine <=> 1,2-Diacyl-sn-glycerol. CDP-ethanolamine + 1,2-Diacyl-sn-glycerol <=> CMP + Phosphatidylethanolamine (R02057, EC 2.7.8.1). Catalysed by ethanolaminephosphotransferase: SELENOI (142011655); choline/ethanolamine phosphotransferase: CEPT1 (142002046).
- Phosphatidylserine <=> Phosphatidylethanolamine. Phosphatidylethanolamine + L-Serine <=> Phosphatidylserine + Ethanolamine (R07376, EC 2.7.8.29). Catalysed by phosphatidylserine synthase 2: PTDSS2 (142014800).
- ADP <=> ATP. ATP + NDP <=> ADP + Nucleoside triphosphate (R00331, EC 2.7.4.6). Catalysed by nucleoside-diphosphate kinase: NME6 (142001537), NME7 (142015903), NME4 (142021616), NME3 (142021909), 142023544, 142023545; adenylate/nucleoside-diphosphate kinase: AK9 (142010700).
- L-Ornithine <=> L-Glutamate 5-semialdehyde. L-Ornithine + 2-Oxoglutarate <=> L-Glutamate 5-semialdehyde + L-Glutamate (R00667, EC 2.6.1.13). Catalysed by ornithine--oxo-acid transaminase: OAT (142016191).
- L-Glutamate 5-semialdehyde <=> L-Glutamyl 5-phosphate. L-Glutamate 5-semialdehyde + Orthophosphate + NADP+ <=> L-Glutamyl 5-phosphate + NADPH + H+ (R03313, EC 1.2.1.41). Catalysed by delta-1-pyrroline-5-carboxylate synthetase: ALDH18A1.
- L-Ornithine <=> Putrescine. L-Ornithine <=> Putrescine + CO2 (R00670, EC 4.1.1.17). Catalysed by ornithine decarboxylase: AZIN2 (142001148), ODC1 (142011558).
- N-Methylputrescine <=> 1-Methylpyrrolinium. N-Methylputrescine + Oxygen + H+ <=> 1-Methylpyrrolinium + Hydrogen peroxide + Ammonia (R04027, EC 1.4.3.21). Catalysed by primary-amine oxidase: 142002810, 142002813.
- S-Adenosylmethioninamine + Putrescine <=> Spermidine. S-Adenosylmethioninamine + Putrescine <=> 5'-Methylthioadenosine + Spermidine (R01920, EC 2.5.1.16). Catalysed by spermidine synthase: SRM (142025629).
- sn-Glycerol 3-phosphate <=> Glycerone phosphate. sn-Glycerol 3-phosphate + NAD+ <=> Glycerone phosphate + NADH + H+ (R00842, EC 1.1.1.8). Catalysed by glycerol-3-phosphate dehydrogenase (NAD+): GPD1 (142003467), GPD1L (142009783), 142016950.
- sn-Glycerol 3-phosphate <=> Glycerone phosphate. sn-Glycerol 3-phosphate + FAD <=> Glycerone phosphate + FADH2 (R00848, EC 1.1.5.3). Catalysed by glycerol-3-phosphate dehydrogenase: GPD2 (142017081).
- sn-Glycerol 3-phosphate <=> 1-Acyl-sn-glycerol 3-phosphate. sn-Glycerol 3-phosphate + Acyl-CoA <=> 1-Acyl-sn-glycerol 3-phosphate + CoA (R00851, EC 2.3.1.15). Catalysed by glycerol-3-phosphate O-acyltransferase 1/2: 142004301, GPAM (142015900); glycerol-3-phosphate O-acyltransferase 3/4: GPAT4 (142004113), GPAT3 (142012161).
- D-Ribulose 5-phosphate <=> D-Xylulose 5-phosphate (R01529, EC 5.1.3.1). Catalysed by ribulose-phosphate 3-epimerase: RPE (142016655).
- 4-Hydroxy-3-polyprenylbenzoate <=> 3,4-Dihydroxy-5-polyprenylbenzoate. 4-Hydroxy-3-polyprenylbenzoate + 2 Reduced [2Fe-2S] ferredoxin + Oxygen + 2 H+ <=> 3,4-Dihydroxy-5-polyprenylbenzoate + 2 Oxidized [2Fe-2S] ferredoxin + H2O (R08770, EC 1.14.15.45). Catalysed by 4-hydroxy-3-polyprenylbenzoate 5-hydroxylase / 2-methoxy-6-polyprenylphenol 4-hydroxylase: COQ6 (142014356).
- 3,4-Dihydroxy-5-polyprenylbenzoate <=> 3-Methoxy-4-hydroxy-5-polyprenylbenzoate. 3,4-Dihydroxy-5-polyprenylbenzoate + S-Adenosyl-L-methionine <=> 3-Methoxy-4-hydroxy-5-polyprenylbenzoate + S-Adenosyl-L-homocysteine (R08771, EC 2.1.1.114). Catalysed by polyprenyldihydroxybenzoate methyltransferase / 3-demethylubiquinol 3-O-methyltransferase: COQ3 (142011423).
- 3-Methoxy-4-hydroxy-5-polyprenylbenzoate <=> 2-Polyprenyl-6-methoxyphenol. 3-Methoxy-4-hydroxy-5-polyprenylbenzoate <=> 2-Polyprenyl-6-methoxyphenol + CO2 (R08772, EC 4.1.1.130). Catalysed by 4-hydroxy-3-methoxy-5-polyprenylbenzoate decarboxylase: COQ4 (142023816).
- 2-Polyprenyl-6-methoxyphenol <=> 2-Polyprenyl-6-methoxy-1,4-benzoquinone. 2-Polyprenyl-6-methoxyphenol + Oxygen <=> 2-Polyprenyl-6-methoxy-1,4-benzoquinone + H2O (R08773, EC 1.14.13.-). Catalysed by 4-hydroxy-3-polyprenylbenzoate 5-hydroxylase / 2-methoxy-6-polyprenylphenol 4-hydroxylase: COQ6.
- 2-Polyprenyl-6-methoxy-1,4-benzoquinone <=> 2-Polyprenyl-3-methyl-6-methoxy-1,4-benzoquinone. 2-Polyprenyl-6-methoxy-1,4-benzoquinone + S-Adenosyl-L-methionine <=> 2-Polyprenyl-3-methyl-6-methoxy-1,4-benzoquinone + S-Adenosyl-L-homocysteine (R08774). Catalysed by 2-methoxy-6-polyprenyl-1,4-benzoquinol methylase: COQ5.
- 2-Polyprenyl-3-methyl-5-hydroxy-6-methoxy-1,4-benzoquinone <=> Ubiquinone. 2-Polyprenyl-3-methyl-5-hydroxy-6-methoxy-1,4-benzoquinone + S-Adenosyl-L-methionine <=> Ubiquinone + S-Adenosyl-L-homocysteine (R08781, EC 2.1.1.64). Catalysed by polyprenyldihydroxybenzoate methyltransferase / 3-demethylubiquinol 3-O-methyltransferase: COQ3.
- 2-Polyprenyl-3-methyl-6-methoxy-1,4-benzoquinone <=> 2-Polyprenyl-3-methyl-5-hydroxy-6-methoxy-1,4-benzoquinone. 2-Polyprenyl-3-methyl-6-methoxy-1,4-benzoquinone + NADH + Oxygen <=> 2-Polyprenyl-3-methyl-5-hydroxy-6-methoxy-1,4-benzoquinone + NAD+ + H2O (R13408, EC 1.14.13.253). Catalysed by 3-demethoxyubiquinone 3-hydroxylase (NADH): COQ7 (142021564).
- D-Fructose 6-phosphate <=> D-Fructose 1,6-bisphosphate. ATP + D-Fructose 6-phosphate <=> ADP + D-Fructose 1,6-bisphosphate (R00756, EC 2.7.1.11). Catalysed by 6-phosphofructokinase 1: PFKM (142002944), PFKP (142008099), PFKL (142018613).
- D-Fructose 1,6-bisphosphate <=> Glycerone phosphate + D-Glyceraldehyde 3-phosphate (R01068, EC 4.1.2.13). Catalysed by fructose-bisphosphate aldolase, class I: ALDOB (142013363), ALDOC (142023204).
- D-Glyceraldehyde 3-phosphate <=> Glycerone phosphate (R01015, EC 5.3.1.1). Catalysed by triosephosphate isomerase (TIM): TPI1 (142017039).
- D-Glyceraldehyde 3-phosphate <=> 3-Phospho-D-glyceroyl phosphate. D-Glyceraldehyde 3-phosphate + Orthophosphate + NAD+ <=> 3-Phospho-D-glyceroyl phosphate + NADH + H+ (R01061, EC 1.2.1.12). Catalysed by glyceraldehyde 3-phosphate dehydrogenase (phosphorylating): GAPDH (142016879); glyceraldehyde-3-phosphate dehydrogenase (phosphorylating), spermatogenic: 142003571.
- D-Glyceraldehyde 3-phosphate + D-Fructose 6-phosphate <=> D-Erythrose 4-phosphate + D-Xylulose 5-phosphate. D-Fructose 6-phosphate + D-Glyceraldehyde 3-phosphate <=> D-Erythrose 4-phosphate + D-Xylulose 5-phosphate (R01067, EC 2.2.1.1). Catalysed by transketolase: TKT (142018948).
- D-Glyceraldehyde 3-phosphate + Sedoheptulose 7-phosphate <=> D-Xylulose 5-phosphate + D-Ribose 5-phosphate. Sedoheptulose 7-phosphate + D-Glyceraldehyde 3-phosphate <=> D-Ribose 5-phosphate + D-Xylulose 5-phosphate (R01641, EC 2.2.1.1). Catalysed by transketolase: TKT.
- D-Ribose 5-phosphate <=> 5-Phospho-alpha-D-ribose 1-diphosphate. ATP + D-Ribose 5-phosphate <=> AMP + 5-Phospho-alpha-D-ribose 1-diphosphate (R01049, EC 2.7.6.1). Catalysed by ribose-phosphate pyrophosphokinase: PRPS2 (142012514), PRPS1 (142020042).
- D-Ribose 5-phosphate <=> D-Ribulose 5-phosphate (R01056, EC 5.3.1.6). Catalysed by ribose 5-phosphate isomerase A: RPIA (142011937).
- D-Glyceraldehyde 3-phosphate + Sedoheptulose 7-phosphate <=> D-Erythrose 4-phosphate + D-Fructose 6-phosphate. Sedoheptulose 7-phosphate + D-Glyceraldehyde 3-phosphate <=> D-Erythrose 4-phosphate + D-Fructose 6-phosphate (R08575, EC 2.2.1.2). Catalysed by transaldolase: TALDO1 (142013996).
- D-Fructose 6-phosphate <=> D-Fructose 1,6-bisphosphate. D-Fructose 1,6-bisphosphate + H2O <=> D-Fructose 6-phosphate + Orthophosphate (R00762, EC 3.1.3.11). Catalysed by fructose-1,6-bisphosphatase I: 142013568, 142013572.
- L-2-Aminoadipate <=> 2-Oxoadipate. L-2-Aminoadipate + 2-Oxoglutarate <=> 2-Oxoadipate + L-Glutamate (R01939, EC 2.6.1.39). Catalysed by kynurenine/2-aminoadipate aminotransferase: 142012068, 142012565.
- 2-Oxoadipate <=> Glutaryl-CoA. 2-Oxoadipate + CoA + NAD+ <=> Glutaryl-CoA + CO2 + NADH + H+ (R01933, EC 1.2.1.-). Catalysed by dihydrolipoyl dehydrogenase: DLD; 2-oxoglutarate dehydrogenase E2 component (dihydrolipoamide succinyltransferase): DLST; 2-oxoadipate dehydrogenase E1 component: DHTKD1 (142025472).
- Glutaryl-CoA <=> Crotonoyl-CoA. Glutaryl-CoA + Electron-transferring flavoprotein <=> Crotonoyl-CoA + Reduced electron-transferring flavoprotein + CO2 (R02488, EC 1.3.8.6). Catalysed by glutaryl-CoA dehydrogenase: GCDH (142003105).
